One subsystem of NT5037 (franciscozorrilla/melanie_screen_GEMs), a genome-scale metabolic model of an organism or community that the file does not name: 3 reactions and 2 genes.
The model file names no subsystems; reactions are grouped by the subsystem or pathway that their identifiers have in BiGG, VMH, KEGG or MetaCyc, so a group may be only a fragment of its pathway.

- Butanoyl-CoA ⇌ Isobutyryl-CoA in the cytosol. Isobutyryl-CoA mutase (EC 5.4.99.13), no gene assigned.
- Myo-Inositol + Nicotinamide adenine dinucleotide → H+ + Nicotinamide adenine dinucleotide - reduced + 2-Inosose in the cytosol. Inositol 2-dehydrogenase (EC 1.1.1.18), encoded by NC_014376_1_3791.
- ATP + Phosphate + Pyruvate → AMP + H+ + Phosphoenolpyruvate + Diphosphate in the cytosol. Pyruvate,phosphate dikinase. (EC 2.7.9.1), encoded by NC_014376_1_917.

Subsystem: Central Metabolism